# Sulfur cycle - Chlamydia trachomatis L3/404/LN
KEGG pathway ctrn01320
Organism: Chlamydia trachomatis L3/404/LN (Prokaryotes > Bacteria > Chlamydiota > Chlamydia)
The steps and any description are KEGG's general ones. This genome's genes are matched to them by orthology.
Class: Pathway map

Reactions:
  Sulfite => Hydrogen sulfide. Hydrogen sulfide + 3 NADP+ + 3 H2O <=> Sulfite + 3 NADPH + 3 H+ (R00858, EC 1.8.1.2). Catalysed by sulfite reductase (NADPH) flavoprotein alpha-component: L3404_00454.
